One subsystem of AGORA2 Streptococcus mutans TCI 294, a genome-scale metabolic model of Streptococcus mutans TCI 294, version 2.01: 8 reactions and 14 genes.

reaction | equation | compartment | EC | gene rule | PMID
adenylsuccinate lyase | N6-(1,2-Dicarboxyethyl)-AMP <-> AMP + Fumarate | cytosol | 4.3.2.2 | (KCE_RS0100265 or WP_002282298.1) or (KCE_RS0100265 or WP_002282298.1) | -
adenylosuccinate lyase | (S)-2-[5-Amino-1-(5-phospho-D-ribosyl)imidazole-4-carboxamido]succinate <-> 5-Amino-1-(5-Phospho-D-ribosyl)imidazole-4-carboxamide + Fumarate | cytosol | 4.3.2.2 | (WP_002282298.1 or KCE_RS0100265) or (KCE_RS0100265 or WP_002282298.1) | -
Phosphoribosylaminoimidazole carboxylase | 5-amino-1-(5-phospho-D-ribosyl)imidazole + ATP + Bicarbonate -> 5-amino-1-(5-phospho-D-ribosyl)imidazole-4-carboxylate + ADP + proton + hydrogenphosphate | cytosol | 4.1.1.21 | KCE_RS0100245 and KCE_RS0100240 | -
phosphoribosylaminoimidazolesuccinocarboxamide synthase | 5-amino-1-(5-phospho-D-ribosyl)imidazole-4-carboxylate + L-aspartate + ATP -> (S)-2-[5-Amino-1-(5-phospho-D-ribosyl)imidazole-4-carboxamido]succinate + ADP + proton + hydrogenphosphate | cytosol | 6.3.2.6 | KCE_RS0100165 | -
Glutamine Phosphoribosyldiphosphate Amidotransferase | L-glutamine + Water + 5-Phospho-alpha-D-ribose 1-diphosphate -> L-glutamate + Diphosphate + 5-Phospho-beta-D-ribosylamine | cytosol | 2.4.2.14 | (KCE_RS0100180 or purF [WP_002263130.1]) or (KCE_RS0102410 or trpD [WP_002262053.1]) | -
phosphoribosylglycinamide synthetase | ATP + Glycine + 5-Phospho-beta-D-ribosylamine -> ADP + N1-(5-Phospho-D-ribosyl)glycinamide + proton + hydrogenphosphate | cytosol | 6.3.4.13 | WP_002289613.1 or KCE_RS0100230 | -
phosphoribosylglycinamide formyltransferase, irreversible | 10-Formyltetrahydrofolate + N1-(5-Phospho-D-ribosyl)glycinamide -> N2-Formyl-N1-(5-phospho-D-ribosyl)glycinamide + proton + 5,6,7,8-Tetrahydrofolate | cytosol | 2.1.2.2 | (WP_002267558.1 or KCE_RS0100195) or (KCE_RS0100195 or WP_002267558.1) | -
Phosphoribosylformylglycinamidine Synthase | ATP + N2-Formyl-N1-(5-phospho-D-ribosyl)glycinamide + L-glutamine + Water -> ADP + 2-(Formamido)-N1-(5-phospho-D-ribosyl)acetamidine + L-glutamate + proton + hydrogenphosphate | cytosol | 6.3.5.3 | KCE_RS0100170 and KCE_RS0100170 and unknown gene | -

Subsystem: Purine synthesis